One subsystem of test_functions (tlawrence3/Tasmanian-Devil), a genome-scale metabolic model of Saccharomyces cerevisiae S288C: 5 reactions and 9 genes.
The model file names no subsystems; reactions are grouped by the subsystem or pathway that their identifiers have in BiGG, VMH, KEGG or MetaCyc, so a group may be only a fragment of its pathway.

reaction | equation | compartment | EC | gene rule | PMID
Diacylglycerol pyrophosphate phosphatase  yeast specific | Phosphatidate yeast specific -> 1 2 Diacylglycerol yeast specific | cytosol | - | LPP1 [YDR503C] or DPP1 [YDR284C] | -
Diacylglycerol cholinephosphotransferase  yeast specific | 1 2 Diacylglycerol yeast specific + CDPcholine -> CMP + Phosphatidylcholine yeast specific | cytosol | - | CPT1 [YNL130C] or EPT1 [YHR123W] | -
Phosphatidate kinase  yeast specific | Phosphatidate yeast specific -> diacylglycerol pyrophosphate yeast specific | cytosol | - | - | -
1 phosphatidylinositol 4 5 bisphosphate 5 phosphatase  yeast specific | 1 Phosphatidyl D myo inositol 4 5 bisphosphate yeast specific -> phosphatidyl 1D myo 4 inositol yeast specific | cytosol | - | INP52 [YNL106C] or INP53 [YOR109W] or INP54 [YOL065C] or INP51 [YIL002C] | -
Phosphatidylinositol 4 phosphate 5 kinase  yeast specfic | phosphatidyl 1D myo 4 inositol yeast specific -> 1 Phosphatidyl D myo inositol 4 5 bisphosphate yeast specific | cytosol | - | MSS4 [YDR208W] | -

Genes: CPT1, EPT1, LPP1, DPP1, INP52, INP53, INP54, INP51, MSS4

Subsystem: Phospholipid Biosynthesis